bin29.mdl (vicru93/Community-scale-metabolic-modelling-in-AD): genome-scale metabolic model of an organism or community that the file does not name
File bin29.mdl.xml in the GitHub repository vicru93/Community-scale-metabolic-modelling-in-AD.

The model has 1017 reactions, 994 metabolites and 1128 genes. Metabolites by compartment: cytosol 898, extracellular space 96.
The model file names no subsystems; reactions are grouped by the subsystem or pathway that their identifiers have in BiGG, VMH, KEGG or MetaCyc, so a group may be only a fragment of its pathway.

Subsystems (reactions, genes):
- Reactions with no subsystem: 122, 291
- Exchange and demand reactions: 98, 0
- Glycerophospholipid metabolism: 84, 23
- Transport: 52, 87
- Purine metabolism: 50, 62
- Pyrimidine metabolism: 43, 53
- Fatty acid biosynthesis: 39, 33
- Arginine and proline metabolism: 21, 46
- Porphyrin and chlorophyll metabolism: 21, 4
- Galactose metabolism: 19, 24
- Phenylalanine, tyrosine and tryptophan biosynthesis: 17, 43
- Glycine, serine and threonine metabolism: 17, 38
- Cysteine and methionine metabolism: 16, 24
- Lysine biosynthesis: 15, 24
- Valine, leucine and isoleucine biosynthesis: 14, 22
- Glycolysis / Gluconeogenesis: 14, 40
- Transport, Inner Membrane: 14, 19
- Pentose phosphate pathway: 14, 28
- Pentose and glucuronate interconversions: 13, 23
- Alanine, aspartate and glutamate metabolism: 13, 38
- Pantothenate and CoA biosynthesis: 12, 16
- Lipopolysaccharide biosynthesis: 12, 2
- Transport, extracellular: 11, 15
- Terpenoid backbone biosynthesis: 11, 14
- Ubiquinone and other terpenoid-quinone biosynthesis: 11, 6
- Valine, leucine and isoleucine degradation: 10, 7
- Histidine metabolism: 10, 19
- One carbon pool by folate: 10, 13
- Amino sugar and nucleotide sugar metabolism: 9, 23
- Peptidoglycan biosynthesis: 8, 10
- Nitrogen metabolism: 8, 14
- Fructose and mannose metabolism: 8, 16
- Fatty Acid Degradation: 8, 2
- Nicotinate and nicotinamide metabolism: 8, 9
- Alternate Carbon Metabolism: 7, 12
- Cell Envelope Biosynthesis: 7, 6
- Propanoate metabolism: 7, 24
- Cofactor and Prosthetic Group Biosynthesis: 7, 6
- Inorganic Ion Transport and Metabolism: 7, 6
- biotin biosynthesis I: 7, 7
- Citrate cycle (TCA cycle): 6, 10
- Murein Recycling: 6, 20
- Pyruvate metabolism: 6, 12
- Starch and sucrose metabolism: 5, 20
- Methane metabolism: 4, 4
- Oxidative Phosphorylation: 4, 6
- Streptomycin biosynthesis: 4, 14
- Folate biosynthesis: 4, 4
- Transport, Mitochondrial: 4, 4
- Transport, Outer Membrane Porin: 4, 6
- cyanophycin metabolism: 4, 3
- Glutathione metabolism: 3, 8
- Glyoxylate and dicarboxylate metabolism: 3, 7
- D-Glutamine and D-glutamate metabolism: 3, 8
- Nucleotide Salvage Pathway: 3, 4
- superpathway of chorismate metabolism: 3, 0
- Amino Acid Metabolism: 2, 5
- Cysteine Metabolism: 2, 6
- Taurine and hypotaurine metabolism: 2, 4
- Phenylalanine metabolism: 2, 9
- Riboflavin metabolism: 2, 1
- Carbon fixation in photosynthetic organisms: 2, 8
- Lipoic acid metabolism: 2, 2
- Murein Biosynthesis: 2, 14
- Biotin metabolism: 2, 1
- Lysine degradation: 2, 2
- Butanoate metabolism: 2, 16
- Fatty acid activation: 2, 14
- D-Alanine metabolism: 2, 6
- Thiamine metabolism: 2, 4
- Vitamin B6 metabolism: 2, 2
- Glycerolipid metabolism: 2, 5
- long-chain fatty acid activation: 2, 14
- Synthesis and degradation of ketone bodies: 2, 2
- Biosynthesis of siderophore group nonribosomal peptides: 1, 2
- Selenoamino acid metabolism: 1, 2
- poly(ribitol phosphate) wall teichoic acid biosynthesis I (B. subtilis): 1, 2
- L-lysine biosynthesis I: 1, 4
- Teichoic acid biosynthesis: 1, 2
- Peptidoglycan Metabolism: 1, 2
- superoxide radicals degradation: 1, 2
- rubber biosynthesis: 1, 2
- Lipids: 1, 2
- molybdenum cofactor biosynthesis: 1, 2
- heterolactic fermentation: 1, 2
- Geraniol degradation: 1, 2
- aerobic respiration I (cytochrome c): 1, 5
- vancomycin resistance I: 1, 2
- ophiobolin F biosynthesis: 1, 2
- Sulfur metabolism: 1, 1
- enterobacterial common antigen biosynthesis: 1, 4
- pyruvate fermentation to hexanol (engineered): 1, 2
- Methionine and cysteine metabolism: 1, 2
- Lipopolysaccharide Biosynthesis / Recycling: 1, 2
- Nucleotide Metabolism: 1, 2
- Transport, periplasmatic: 1, 4
- 9-decynoate biosynthesis: 1, 2
- sedoheptulose bisphosphate bypass: 1, 2
- pentose phosphate pathway (oxidative branch) I: 1, 2
- Sphingolipid metabolism: 1, 2
- S-methyl-5'-thioadenosine degradation III: 1, 1
- superpathway of branched chain amino acid biosynthesis: 1, 2
- ATP biosynthesis: 1, 4
- methylerythritol phosphate pathway I: 1, 2
- thioredoxin pathway: 1, 4
- thiazole biosynthesis I (facultative anaerobic bacteria): 1, 2
- glycogen degradation I: 1, 4
- thiazole component of thiamine diphosphate biosynthesis I: 1, 4
- Transport, Peroxisomal: 1, 0
- Tryptophan metabolism: 1, 0
- aminopropanol phosphate biosynthesis II: 1, 0
- L-lysine degradation VII: 1, 0
- Transport, Nuclear: 1, 0
- superpathway of (Kdo)2-lipid A biosynthesis: 1, 0
- Citric Acid Cycle: 1, 0

Biomass reaction GramNegativeBiomass: 0.0121667 DNA + 0.544167 Protein + 0.191167 mRNA + 0.00160004 CoA + 0.00160004 ACP + 0.00160004 NAD + 0.00160004 NADP + 0.00160004 K+ + 0.00160004 Mg + 0.00160004 fe3 + 0.00160004 Ca2+ + 0.00160004 Cl- + 0.00160004 Co2+ + 0.00160004 Cu2+ + 0.00160004 FAD + 0.00160004 Fe2+ + 0.00160004 Mn2+ + 0.00160004 Sulfate + 0.00160004 Zn2+ + 0.00160004 Pyridoxal phosphate + 0.00160004 Riboflavin + 0.00160004 S-Adenosyl-L-methionine + 0.00160004 10-Formyltetrahydrofolate + 0.00160004 Tetrahydrofolate + 0.00160004 5-Methyltetrahydrofolate + 0.00160004 GSH + 0.00160004 Heme + 0.00160004 Siroheme + 0.00160004 Spermidine + 0.00160004 Putrescine + 0.00160004 TPP + 0.00160004 Ubiquinone-8 + 0.00160004 2-Demethylmenaquinone 8 + 0.00160004 Menaquinone 8 + 0.00160004 Calomide + 0.0248035 Stearoylcardiolipin (B. subtilis) + 0.0248035 Phosphatidylglycerol dioctadecanoyl + 0.0248035 phosphatidylethanolamine dioctadecanoyl + 0.0320793 Lauroyl-KDO2-lipid IV(A) + 0.0320793 Bactoprenyl diphosphate + 0.0320793 Peptidoglycan polymer (n subunits) + 40 ATP + 40 H2O => 0.00160004 apo-ACP + 39.9984 Phosphate + 0.00160004 Dimethylbenzimidazole + 0.00160004 Cobinamide + 0.0320793 Peptidoglycan polymer (n-1 subunits) + 40 ADP + 40 H+ + Biomass